Amino sugar and nucleotide sugar metabolism in Acinetobacter nosocomialis M2
Subsystem of 1343071.3 (emmamglass/ProbioticsAndWomensHealth), a genome-scale metabolic model of Acinetobacter nosocomialis M2. It holds 11 reactions and 13 genes.
The model file names no subsystems; reactions are grouped by the subsystem or pathway that their identifiers have in BiGG, VMH, KEGG or MetaCyc, so a group may be only a fragment of its pathway.
The model names genes by KEGG entries, such as plp:Ple7327_1752. These are probably homologs, not this organism's own genes.

1. N-Acetyl-D-glucosamine 6-phosphate 2-epimerase, EC 5.1.3.9
   N-Acetyl-D-glucosamine 6-phosphate <-> N-Acetylmannosamine 6-phosphate  (cytosol)
   Genes: plp:Ple7327_1752

2. chitobiose N-acetylglucosaminohydrolase, EC 3.2.1.52
   Chitobiose + H2O <-> 2 N-Acetyl-beta-D-glucosamine  (cytosol)
   Genes: cprv:CYPRO_2013 or abra:BN85314460 or ano:RR32_15580 or aak:AA2016_0161 or rbar:AWN76_000305

3. rxn04703, EC 1.1.1.-
   UDP-N-acetyl-D-galactosamine + H2O + 2 NAD <-> UDP-N-acetyl-D-galactosaminuronic acid + 2 NADH + 3 H+  (cytosol)
   Genes: abh:M3Q_284

4. Udp-4-Deoxy-4-Formamido-L-Arabinose:Undecaprenyl-Phosphate 4-Deoxy-4-Formamido-L-Arabinosyltransferase, EC 2.4.2.-, 2.7.8.30
   UDP-L-Ara4FN + H+ + Undecaprenylphosphate <-> Undecaprenyl phosphate alpha-L-Ara4FN + UDP  (cytosol)
   Genes: dao:Desac_2864

5. Phosphoglucosamine Mutase, EC 5.4.2.10
   D-Glucosamine phosphate <-> D-Glucosamine1-phosphate  (cytosol)
   Genes: ano:RR32_00820

6. Glucosamine-1-Phosphate N-Acetyltransferase, EC 2.3.1.157
   D-Glucosamine1-phosphate + Acetyl-CoA -> CoA + H+ + N-Acetyl-D-glucosamine1-phosphate  (cytosol)
   Genes: ano:RR32_00435

7. Udp-N-Acetylglucosamine Diphosphorylase, EC 2.7.7.23
   N-Acetyl-D-glucosamine1-phosphate + UTP <-> PPi + UDP-N-acetylglucosamine  (cytosol)
   Genes: ano:RR32_00435

8. Phosphoenolpyruvate:Udp-N-Acetyl-D-Glucosamine 1-Carboxyvinyl-Transferase, EC 2.5.1.7
   UDP-N-acetylglucosamine + Phosphoenolpyruvate -> UDP-N-acetylglucosamine enolpyruvate + Phosphate  (cytosol)
   Genes: ano:RR32_14900

9. UDP-N-acetylmuramate:NADP+ oxidoreductase, EC 1.1.1.158, 1.3.1.98
   NADP + UDP-MurNAc <-> NADPH + H+ + UDP-N-acetylglucosamine enolpyruvate  (cytosol)
   Genes: ano:RR32_07685

10. UDP-N-acetylmuramate:NADP+ oxidoreductase, EC 1.1.1.158, 1.3.1.98
   UDP-MurNAc + NAD <-> NADH + H+ + UDP-N-acetylglucosamine enolpyruvate  (cytosol)
   Genes: ano:RR32_07685

11. UDP-N-acetyl-D-glucosamine 2-epimerase, EC 5.1.3.14
   UDP-N-acetylglucosamine <-> UDP-N-acetyl-D-mannosamine  (cytosol)
   Genes: abab:BJAB0715_02895

Genes: ano:RR32_14900, plp:Ple7327_1752, cprv:CYPRO_2013, abra:BN85314460, ano:RR32_15580, aak:AA2016_0161, rbar:AWN76_000305, abh:M3Q_284, abab:BJAB0715_02895, ano:RR32_00435, dao:Desac_2864, ano:RR32_00820, ano:RR32_07685